L-rhamnose degradation I in an organism or community that the file does not name
Subsystem of GCA_000012845.1 (dienerlab/2026_strain_course), a genome-scale metabolic model of an organism or community that the file does not name. It holds 7 reactions and 3 genes.

reaction | equation | compartment | EC | gene rule | PMID
ATP:L-xylulose 1-phosphotransferase | ATP + L-Lyxulose → H+ + ADP + L-Xylulose 1-phosphate | cytosol | 2.7.1.5 | CP000140_1_1340 | -
L-xylulose 1-phosphate glycolaldehyde-lyase (glycerone-phosphate-forming) | L-Xylulose 1-phosphate ⇌ Glycerone-phosphate + Glycolaldehyde | cytosol | 4.1.2.19 | CP000140_1_1337 | -
L-Rhamnulose-1-phosphate lactaldehyde-lyase | L-Rhamnulose 1-phosphate ⇌ Glycerone-phosphate + L-Lactaldehyde | cytosol | 4.1.2.19 | CP000140_1_1337 | -
L-Rhamnose ketol-isomerase | L-Rhamnose ⇌ L-Rhamnulose | cytosol | 5.3.1.14 | CP000140_1_1339 | -
ATP:L-rhamnulose 1-phosphotransferase | ATP + L-Rhamnulose → H+ + ADP + L-Rhamnulose 1-phosphate | cytosol | 2.7.1.5 | CP000140_1_1340 | -
L-Rhamnose ketol-isomerase | beta-L-Rhamnose ⇌ L-Rhamnulose | cytosol | 5.3.1.14 | CP000140_1_1339 | -
L-Rhamnose ketol-isomerase | alpha-L-Rhamnose ⇌ L-Rhamnulose | cytosol | 5.3.1.14 | CP000140_1_1339 | -